2702.104 (emmamglass/Gardnerella_Pangenome): Glycine, serine and threonine metabolism
Organism: Gardnerella vaginalis
11 reactions and 12 genes.
The model file names no subsystems; reactions are grouped by the subsystem or pathway that their identifiers have in BiGG, VMH, KEGG or MetaCyc, so a group may be only a fragment of its pathway.
The model names genes by KEGG entries, such as gvg:HMPREF0421_20315. These are probably homologs, not this organism's own genes.

1. Homoserine Dehydrogenase (rxn27933_c), EC 1.1.1.3
   L-Homoserine + NAD ⇌ L-Aspartate4-semialdehyde + NADH + H+  (cytosol)
   Genes: gvg:HMPREF0421_20315

2. Homoserine Dehydrogenase (rxn27932_c), EC 1.1.1.3
   NADP + L-Homoserine ⇌ NADPH + H+ + L-Aspartate4-semialdehyde  (cytosol)
   Genes: gvg:HMPREF0421_20315

3. Aspartate-Semialdehyde Dehydrogenase (rxn33374_c), EC 1.2.1.11
   NADPH + H+ + 4-Phospho-L-aspartate ⇌ NADP + Phosphate + L-Aspartate4-semialdehyde  (cytosol)
   Genes: gvg:HMPREF0421_20040 or kci:CKCE_0405

4. Aspartate Kinase (rxn27724_c), EC 2.7.2.4
   ATP + L-Aspartate ⇌ 4-Phospho-L-aspartate + ADP  (cytosol)
   Genes: blo:BL0493 or gvg:HMPREF0421_20042

5. Creatine amidinohydrolase (rxn01142_c), EC 3.5.3.3
   Creatine + H2O → Urea + Sarcosine  (cytosol)
   Genes: bph:Bphy_6284

6. ATP:L-homoserine O-phosphotransferase (rxn38153_c), EC 2.7.1.39
   ATP + L-Homoserine → O-Phospho-L-homoserine + ADP + H+  (cytosol)
   Genes: gvg:HMPREF0421_20507 or gvg:HMPREF0421_20316

7. O-Phospho-L-homoserine phospho-lyase (adding water) (rxn31088_c), EC 4.2.3.1, 4.2.99.2
   H2O + O-Phospho-L-homoserine → L-Threonine + Phosphate  (cytosol)
   Genes: gvh:HMPREF9231_0704

8. R09800 (rxn16641_c), EC 3.5.4.44
   Ectoine + H2O ⇌ (2S)-2-acetamido-4-aminobutanoate  (cytosol)
   Genes: rsq:Rsph17025_3177

9. L-O-Phosphoserine phosphohydrolase (rxn30983_c), EC 3.1.3.3
   phosphoserine + H2O → Phosphate + L-Serine  (cytosol)
   Genes: gvg:HMPREF0421_20795

10. L-Serine Ammonia-Lyase (rxn32961_c), EC 4.2.1.13, 4.3.1.17, 4.3.1.19
   L-Serine → NH3 + Pyruvate  (cytosol)
   Genes: gvg:HMPREF0421_20456

11. L-Serine Hydro-Lyase (Adding Homocysteine; L-Cystathionine-Forming) (rxn15167_c), EC 4.2.1.22
   L-Serine + Homocysteine ⇌ H2O + (2R)-2-azaniumyl-4-{[(2R)-2-azaniumyl-2-carboxylatoethyl]sulfanyl}butanoate  (cytosol)